Mismatch repair - Burkholderia mallei NCTC 10229
KEGG pathway bml03430
Organism: Burkholderia mallei NCTC 10229 (Prokaryotes > Bacteria > Betaproteobacteria > Burkholderia)
Genes are placed on KEGG's reference pathway by orthology. The organism may not use every step.
Class: Genetic Information Processing > Replication and repair

DNA mismatch repair (MMR) is a highly conserved biological pathway that plays a key role in maintaining genomic stability. MMR corrects DNA mismatches generated during DNA replication, thereby preventing mutations from becoming permanent in dividing cells. MMR also suppresses homologous recombination and was recently shown to play a role in DNA damage signaling. Defects in MMR are associated with genome-wide instability, predisposition to certain types of cancer including HNPCC, resistance to certain chemotherapeutic agents, and abnormalities in meiosis and sterility in mammalian systems. The Escherichia coli MMR pathway has been extensively studied and is well characterized. In E. coli, the mismatch-activated MutS-MutL-ATP complex licenses MutH to incise the nearest unmethylated GATC sequence. UvrD and an exonuclease generate a gap. This gap is filled by pol III and DNA ligase. The GATC sites are then methylated by Dam. Several human MMR proteins have been identified based on their homology to E. coli MMR proteins. These include human homologs of MutS and MutL. Although E. coli MutS and MutL proteins are homodimers, human MutS and MutL homologs are heterodimers. The role of hemimethylated dGATC sites as a signal for strand discrimination is not conserved from E. coli to human. Human MMR is presumed to be nick-directed in vivo, and is thought to discriminate daughter and template strands using a strand-specific nick.

## Genes
mutS (BMA10229_A3145): DNA mismatch repair protein MutS [K03555]
mutL (BMA10229_A1085): DNA mismatch repair protein MutL [K03572]
uvrD (BMA10229_A0421): DNA helicase II [K03657; EC 5.6.2.4]
xseA (BMA10229_A1044): exodeoxyribonuclease VII, large subunit [K03601; EC 3.1.11.6]
xseB (BMA10229_1703): exodeoxyribonuclease VII, small subunit [K03602; EC 3.1.11.6]
recJ (BMA10229_A3113): single-stranded-DNA-specific exonuclease RecJ [K07462; EC 3.1.-.-]
ssb (BMA10229_A1529): single-strand binding protein [K03111]
dnaE_1 (BMA10229_A0824): DNA polymerase III, alpha subunit [K02337; EC 2.7.7.7]
dnaN (BMA10229_A2236): DNA polymerase III, beta subunit [K02338; EC 2.7.7.7]
BMA10229_A0045: putative DNA polymerase III, subunit gamma [K02343; EC 2.7.7.7]
holA (BMA10229_A1227): DNA polymerase III, delta subunit [K02340; EC 2.7.7.7]
holB (BMA10229_A3389): DNA polymerase III, delta prime subunit [K02341; EC 2.7.7.7]
dnaQ (BMA10229_A0597): DNA polymerase III, epsilon subunit [K02342; EC 2.7.7.7]
BMA10229_A2948: putative DNA polymerase III, chi subunit [K02339; EC 2.7.7.7]
ligA (BMA10229_A3249): DNA ligase (NAD(+)) [K01972; EC 6.5.1.2]
